One subsystem of Path2Models BMID000000141704, a genome-scale metabolic model of Wolbachia sp. subsp. Brugia malayi (strain TRS): 21 reactions and 11 genes.
The model assigns no subsystems; reactions are grouped by the KEGG pathway of their KEGG reaction, so a group may be only a fragment of its pathway. Arrows are two-way because the pipeline did not curate directions.

reaction | equation | compartment | EC | gene rule | PMID
S-adenosyl-L-methionine:3-(all-trans-octaprenyl)benzene-1,2-diol 2-O-methyltransferase | H(+) + 2-methoxy-6-(all-trans-octaprenyl)phenol + S-adenosyl-L-homocysteine ⇌ S-adenosyl-L-methionine + 3-(all-trans-octaprenyl)benzene-1,2-diol | intracellular | 2.1.1.222, 2.1.1.64 | Wbm0195 | -
R04987 | 3-(all-trans-octaprenyl)benzene-1,2-diol + H2O + NADP(+) ⇌ H(+) + 2-octaprenylphenol + dioxygen + NADPH | intracellular | 1.14.13.- | Wbm0714 | -
3-octaprenyl-4-hydroxybenzoate carboxy-lyase | H(+) + 4-hydroxy-3-octaprenylbenzoate ⇌ CO(2) + 2-octaprenylphenol | intracellular | 4.1.1.- | Wbm0072 or Wbm0380 or MetaCyc_GH18_84_MONOMER or MetaCyc_GH18_427_MONOMER | -
4-hydroxy-3-polyprenylbenzoate carboxy-lyase | H(+) + 4-Hydroxy-3-polyprenylbenzoate ⇌ CO(2) + 2-Polyprenylphenol | intracellular | 4.1.1.- | Wbm0072 or Wbm0380 | -
2-polyprenylphenol,NADPH:oxygen oxidoreductase (6-hydroxylating) | H2O + NADP(+) + 2-Polyprenyl-6-hydroxyphenol ⇌ H(+) + dioxygen + 2-Polyprenylphenol + NADPH | intracellular | - | Wbm0714 | -
R08775 | H2O + NADP(+) + 2-Polyprenyl-3-methyl-5-hydroxy-6-methoxy-1,4-benzoquinone ⇌ H(+) + dioxygen + NADPH + 2-Polyprenyl-3-methyl-6-methoxy-1,4-benzoquinone | intracellular | 1.14.13.- | Wbm0584 | -
R08774 | S-adenosyl-L-homocysteine + 2-Polyprenyl-3-methyl-6-methoxy-1,4-benzoquinone ⇌ S-adenosyl-L-methionine + 2-Polyprenyl-6-methoxy-1,4-benzoquinone | intracellular | 2.1.1.201 | Wbm0202 | -
R08773 | H2O + 2-Polyprenyl-6-methoxy-1,4-benzoquinone ⇌ dioxygen + 2-Polyprenyl-6-methoxyphenol | intracellular | 1.14.13.- | Wbm0064 | -
S-adenosyl-L-methionine:3-polyprenylcatechol 1-O-methyltransferase | H(+) + S-adenosyl-L-homocysteine + 2-Polyprenyl-6-methoxyphenol ⇌ S-adenosyl-L-methionine + 2-Polyprenyl-6-hydroxyphenol | intracellular | 2.1.1.222 | Wbm0195 | -
R08781 | S-adenosyl-L-homocysteine + Ubiquinone ⇌ S-adenosyl-L-methionine + 2-Polyprenyl-3-methyl-5-hydroxy-6-methoxy-1,4-benzoquinone | intracellular | 2.1.1.114, 2.1.1.64 | Wbm0195 | -
R05614 | H(+) + S-adenosyl-L-homocysteine + Ubiquinone-8 ⇌ S-adenosyl-L-methionine + 5-hydroxy-6-methoxy-3-methyl-2-octaprenyl-1,4-benzoquinone | intracellular | 2.1.1.64 | Wbm0195 | -
R06859 | H(+) + Phylloquinone + S-adenosyl-L-homocysteine ⇌ S-adenosyl-L-methionine + demethylphylloquinone | intracellular | 2.1.1.163 | Wbm0202 | -
S-adenosyl-L-methione:demethylmenaquinone methyltransferase | H(+) + S-adenosyl-L-homocysteine + Menaquinone ⇌ S-adenosyl-L-methionine + 2-Demethylmenaquinone | intracellular | 2.1.1.163 | Wbm0202 | -
methyltransferase | H(+) + S-adenosyl-L-homocysteine + 2-Octaprenyl-3-methyl-6-methoxy-1,4-benzoquinone ⇌ S-adenosyl-L-methionine + 6-methoxy-2-octaprenyl-1,4-benzoquinone | intracellular | 2.1.1.163, 2.1.1.201 | Wbm0202 | -
R04989 | 2-methoxy-6-(all-trans-octaprenyl)phenol + dioxygen + NADPH ⇌ 6-methoxy-2-octaprenyl-1,4-benzoquinone + H2O + NADP(+) | intracellular | 1.14.13.- | Wbm0064 | -
R04984 | H(+) + H2O + NADP(+) + 2-Hexaprenyl-3-methyl-5-hydroxy-6-methoxy-1,4-benzoquinone ⇌ H(+) + dioxygen + NADPH + 2-Hexaprenyl-3-methyl-6-methoxy-1,4-benzoquinone | intracellular | 1.14.13.- | Wbm0584 | -
L-tyrosine:2-oxoglutarate aminotransferase | 2-oxoglutarate + L-tyrosine zwitterion ⇌ 3-(4-hydroxyphenyl)pyruvate + L-glutamate | intracellular | 2.6.1.1, 2.6.1.5, 2.6.1.57, 2.6.1.9 | Wbm0002 | -
Polyisopentenylpyrolinate:4-hydroxybenzoate nonaprenyltransferase | H(+) + diphosphate(3-) + 4-Hydroxy-3-polyprenylbenzoate ⇌ 4-hydroxybenzoate + all-trans-Polyprenyl diphosphate | intracellular | 2.5.1.-, 2.5.1.39 | Wbm0535 | -
all-trans-octaprenyl-diphosphate:4-hydroxybenzoate 3-octaprenyltransferase | 4-hydroxybenzoate + all-trans-Octaprenyl diphosphate ⇌ diphosphate(3-) + 4-hydroxy-3-octaprenylbenzoate | intracellular | 2.5.1.-, 2.5.1.39 | Wbm0535 | -
R05616 | all-trans-Hexaprenyl diphosphate + 4-hydroxybenzoate ⇌ diphosphate(3-) + 3-hexaprenyl-4-hydroxybenzoate | intracellular | 2.5.1.-, 2.5.1.39 | - | -
solanesyl-diphosphate:4-hydroxybenzoate nonaprenyltransferase | H(+) + diphosphate(3-) + nonaprenyl-4-hydroxybenzoate ⇌ 4-hydroxybenzoate + Solanesyl diphosphate | intracellular | 2.5.1.39 | - | -

Subsystem: Ubiquinone and other terpenoid-quinone biosynthesis